KBase model GCF_000015025.1: Porphyrin and chlorophyll metabolism
Organism: Acidothermus cellulolyticus 11B
21 reactions and 14 genes.
The model file names no subsystems; reactions are grouped by the subsystem or pathway that their identifiers have in BiGG, VMH, KEGG or MetaCyc, so a group may be only a fragment of its pathway.

- 4 H+ + UroporphyrinogenI ⇌ 4 CO2 + CoproporphyrinogenI in the cytosol. Uroporphyrinogen I carboxy-lyase (EC 4.1.1.37), encoded by ACEL_RS07125.
- ATP + L-Glutamate + tRNA-Glu → PPi + AMP + H+ + L-Glutamyl-tRNA-Glu in the cytosol. L-Glutamate:tRNA(Glu) ligase (AMP-forming) (EC 6.1.1.17, 6.1.1.24), encoded by ACEL_RS03670.
- 2 5-Aminolevulinate → 2 H2O + H+ + Porphobilinogen in the cytosol. 5-aminolevulinate hydro-lyase (adding 5-aminolevulinate and cyclizing; porphobilinogen-forming) (EC 4.2.1.24), encoded by ACEL_RS01230.
- H2O + 4 Porphobilinogen → 4 NH3 + Hydroxymethylbilane in the cytosol. porphobilinogen:(4-[2-carboxyethyl]-3-[carboxymethyl]pyrrol-2-yl)methyltransferase (hydrolysing) (EC 2.5.1.61, 4.3.1.8), encoded by ACEL_RS01240.
- Hydroxymethylbilane ⇌ H2O + UroporphyrinogenIII in the cytosol. Hydroxymethylbilane hydro-lyase(cyclizing) (EC 4.2.1.75), encoded by ACEL_RS01235.
- 4 H+ + UroporphyrinogenIII ⇌ 4 CO2 + CoproporphyrinogenIII in the cytosol. Uroporphyrinogen-III carboxy-lyase (EC 4.1.1.37), encoded by ACEL_RS07125.
- O2 + 2 H+ + CoproporphyrinogenIII ⇌ 2 H2O + 2 CO2 + ProtoporphyrinogenIX in the cytosol. Coproporphyrinogen:oxygen oxidoreductase(decarboxylating) (EC 1.3.3.3), encoded by ACEL_RS04025.
- 3 O2 + 2 ProtoporphyrinogenIX ⇌ 6 H2O + 2 Protoporphyrin in the cytosol. Protoporphyrinogen-IX:oxygen oxidoreductase (EC 1.3.3.4), encoded by ACEL_RS07120.
- Protoporphyrin + Fe2+ ⇌ Heme + 2 H+ in the cytosol. protoheme ferro-lyase (protoporphyrin-forming) (EC 4.99.1.1), encoded by ACEL_RS07250.
- H2O + Heme + Farnesyldiphosphate ⇌ PPi + H+ + hemeO in the cytosol. protoheme IX farnesyltransferase (EC 2.5.1.-), encoded by ACEL_RS05800.
- 5-Aminolevulinate ⇌ L-Glutamate1-semialdehyde in the cytosol. (S)-4-Amino-5-oxopentanoate 4,5-aminomutase (EC 5.4.3.8), encoded by ACEL_RS01210.
- O2 + 4 H+ + 4 Fe2+ ⇌ 2 H2O + 4 fe3 in the cytosol. Fe(II):oxygen oxidoreductase (EC 1.16.3.1), encoded by ACEL_RS10365.
- Nicotinate ribonucleotide + Dimethylbenzimidazole ⇌ H+ + Niacin + alpha-Ribazole 5'-phosphate in the cytosol. Nicotinate-nucleotide:dimethylbenzimidazole phospho-D-ribosyltransferase (EC 2.4.2.21), encoded by ACEL_RS04855.
- H2O + alpha-Ribazole 5'-phosphate → Phosphate + alpha-Ribazole in the cytosol. alpha-ribazole 5-phosphate phosphatase (EC 3.1.3.73), no gene assigned.
- alpha-Ribazole + Adenosylcobinamide-GDP ⇌ H+ + GMP + Calomide in the cytosol. Adenosylcobalamin 5'-phosphate synthase (EC 2.7.8.26), encoded by ACEL_RS04850.
- NAD + Precorrin 2 → NADH + 2 H+ + Sirohydrochlorin in the cytosol. S-Adenosyl-L-methionine:uroporphyrin-III C-methyltransferase (EC 1.3.1.76), no gene assigned.
- Sirohydrochlorin + Fe2+ → 2 H+ + Siroheme in the cytosol. S-Adenosyl-L-methionine:uroporphyrin-III C-methyltransferase (EC 4.99.1.4), no gene assigned.
- ATP + H+ + Cobinamide → Triphosphate + Adenosyl cobinamide in the cytosol. ATP:cobinamide Cobeta-adenosyltransferase (EC 2.5.1.17), no gene assigned.
- ATP + Adenosyl cobinamide ⇌ ADP + H+ + Adenosyl cobinamide phosphate in the cytosol. Adenosyl cobinamide kinase (EC 2.7.1.156), encoded by ACEL_RS04860.
- GTP + Adenosyl cobinamide phosphate ⇌ PPi + H+ + Adenosylcobinamide-GDP in the cytosol. Adenosyl cobinamide phosphate guanyltransferase (EC 2.7.7.62), encoded by ACEL_RS04860.
- GTP + Adenosyl cobinamide ⇌ GDP + H+ + Adenosyl cobinamide phosphate in the cytosol. rxn04413 (EC 2.7.1.156), encoded by ACEL_RS04860.